Borkfalkia_sp904373255_corn_gapFilled_adapted (ParkinsonLab/Chicken_microbiome): molybdenum cofactor biosynthesis
Organism: an organism or community that the file does not name
3 reactions and 21 genes.

1. ATP phosphohydrolase (protein-secreting), EC 7.6.2.2, 3.6.3.44
   H2O + ATP => H+ + ADP + Phosphate  (cytosol)
   Genes: (k141_106_1074_2471 or k141_217_11432_12361 or k141_217_6722_8656 or k141_400_4904_3444) and (k141_221_2078_1359 or k141_255_27098_25500 or k141_286_693_2339 or k141_360_2289_535 or k141_404_6555_4795 or k141_408_17567_16614 or k141_431_4709_3063 or k141_440_2299_3156 or k141_468_878_2614) and (k141_255_25123_23654 or k141_404_4699_2921 or k141_431_3007_1268) and k141_400_2481_1108 and k141_436_2557_1415
   KEGG R00086; MetaNetX MNXR96131

2. ABC-type manganese permease complex, EC 3.6.3.35, 3.A.1.15.-, 7.2.2.c
   H2O [cytosol] + ATP [cytosol] + Mn2+ [extracellular space] => H+ [cytosol] + ADP [cytosol] + Phosphate [cytosol] + Mn2+ [cytosol]
   Genes: k141_286_693_2339 or k141_436_2557_1415 or k141_344_6202_3578 or k141_430_1582_4242 or k141_44_2142_4

3. ATP phosphohydrolase (molybdate-importing), EC 3.6.3.29, 3.A.1.8.-
   H2O [cytosol] + ATP [cytosol] + Molybdate [extracellular space] => H+ [cytosol] + ADP [cytosol] + Phosphate [cytosol] + Molybdate [cytosol]
   Genes: k141_286_693_2339 or k141_436_2557_1415
   MetaNetX MNXR101689

Genes: k141_106_1074_2471, k141_217_11432_12361, k141_217_6722_8656, k141_400_4904_3444, k141_221_2078_1359, k141_255_27098_25500, k141_286_693_2339, k141_360_2289_535, k141_404_6555_4795, k141_408_17567_16614, k141_431_4709_3063, k141_440_2299_3156, k141_468_878_2614, k141_255_25123_23654, k141_404_4699_2921, k141_431_3007_1268, k141_400_2481_1108, k141_436_2557_1415, k141_344_6202_3578, k141_430_1582_4242, k141_44_2142_4